Escherichia coli str. K-12 substr. MG1655 merged with RP_model_1_1 (brsynth/rptools): seed:De Novo Pyrimidine Synthesis/CarbamoylP and PRPP to UMP
Organism: Escherichia coli K-12
5 reactions and 7 genes.
The model file names no subsystems; reactions are grouped by the subsystem or pathway that their identifiers have in BiGG, VMH, KEGG or MetaCyc, so a group may be only a fragment of its pathway.

reaction | equation | compartment | EC | gene rule | PMID
R1C260C6A | diphosphate + orotidine 5'-phosphate(3-) <-> orotate + 5-phospho-alpha-D-ribose 1-diphosphate | cytoplasm | 2.4.2.10 | PYRE_ECOLI | -
R717C6589 | H(+) + orotidine 5'-phosphate(3-) -> CO2 + UMP | cytoplasm | 4.1.1.23 | PYRF_ECOLI | -
R7386BAB0 | H2O + 2 ATP + L-glutamine + hydrogencarbonate -> 2 H(+) + carbamoyl phosphate + 2 ADP + L-glutamate + phosphate | cytoplasm | 6.3.5.5 | CARA_ECOLI and CARB_ECOLI | -
R8B72B85E | carbamoyl phosphate + L-aspartate -> H(+) + N-carbamoyl-L-aspartate(2-) + phosphate | cytoplasm | 2.1.3.2 | PYRB_ECOLI and PYRI_ECOLI | -
R34D3BC42 | H(+) + N-carbamoyl-L-aspartate(2-) <-> H2O + (S)-dihydroorotate | cytoplasm | 3.5.2.3 | PYRC_ECOLI | -